Propanoate metabolism in Bacteroides fragilis NCTC 9343
Subsystem of AGORA2 Bacteroides fragilis NCTC 9343, a genome-scale metabolic model of Bacteroides fragilis NCTC 9343, version 2.01. It holds 6 reactions and 12 genes.

1. Acetoacetyl Coenzyme A:Acetate Coa-Transferase (AACOAT), EC 6.2.1.16
   Acetoacetate + ATP + Coenzyme A => Acetoacetyl-CoA + AMP + Diphosphate  (cytosol)
   Genes: 6666666.58860.peg.4486 or 6666666.58860.peg.1904 or 6666666.58860.peg.3801 or 6666666.58860.peg.1032 or 6666666.58860.peg.319 or 6666666.58860.peg.2237

2. Methylmalonyl-CoA mutase (MMM2r), EC 5.4.99.2
   Succinyl-CoA <=> (R)-methylmalonyl-CoA(5-)  (cytosol)
   Genes: 6666666.58860.peg.3760

3. methylmalonyl-CoA epimerase (MME), EC 5.1.99.1
   (R)-methylmalonyl-CoA(5-) <=> (S)-methylmalonyl-CoA(5-)  (cytosol)
   Genes: 6666666.58860.peg.3248

4. 2-Oxobutanoate formate lyase (OBTFL), EC 2.3.1.54
   2-Oxobutanoate + Coenzyme A => Formate + Propanoyl-CoA  (cytosol)
   Genes: 6666666.58860.peg.1323 or 6666666.58860.peg.4399

5. Phosphate acetyltransferase (PTA2), EC 2.3.1.8
   hydrogenphosphate + Propanoyl-CoA => Coenzyme A + Propanoyl phosphate  (cytosol)
   Genes: 6666666.58860.peg.424

6. Propionate kinase (PPAKr), EC 2.7.2.1
   ADP + Propanoyl phosphate <=> ATP + Propionate  (cytosol)
   Genes: 6666666.58860.peg.425